A KEGG organism pathway
Organism: Wolbachia endosymbiont of Cimex lectularius (Prokaryotes > Bacteria > Alphaproteobacteria > Wolbachia) (part 1 of 3)
Derived from the reference map by orthology, which does not show that the pathway is active here.

## Reaction sequence 1
Step 1: Acetyl-[acyl-carrier protein] + Malonyl-[acyl-carrier protein] <=> Acetoacetyl-[acp]. Acetyl-[acyl-carrier protein] + Malonyl-[acyl-carrier protein] <=> Acetoacetyl-[acp] + CO2 + Acyl-carrier protein (R04355, EC 2.3.1.179). Catalysed by 3-oxoacyl-[acyl-carrier-protein] synthase II: fabF (WCLE_009890).
Step 2: Acetoacetyl-[acp] <=> (3R)-3-Hydroxybutanoyl-[acyl-carrier protein]. (3R)-3-Hydroxybutanoyl-[acyl-carrier protein] + NADP+ <=> Acetoacetyl-[acp] + NADPH + H+ (R04533, EC 1.1.1.100). Catalysed by 3-oxoacyl-[acyl-carrier protein] reductase: fabG (WCLE_004670).
Step 3: (3R)-3-Hydroxybutanoyl-[acyl-carrier protein] <=> But-2-enoyl-[acyl-carrier protein]. (3R)-3-Hydroxybutanoyl-[acyl-carrier protein] <=> But-2-enoyl-[acyl-carrier protein] + H2O (R04428, EC 4.2.1.59). Catalysed by 3-hydroxyacyl-[acyl-carrier-protein] dehydratase: fabZ (WCLE_010330).
Step 4: But-2-enoyl-[acyl-carrier protein] <=> Butyryl-[acp]. Butyryl-[acp] + NAD+ <=> But-2-enoyl-[acyl-carrier protein] + NADH + H+ (R04429, EC 1.3.1.9). Catalysed by enoyl-[acyl-carrier protein] reductase I: fabI (WCLE_008830); enoyl-[acyl-carrier protein] reductase II: fabK (WCLE_004140). Alternatively: Butyryl-[acp] + NADP+ <=> But-2-enoyl-[acyl-carrier protein] + NADPH + H+ (R04430, EC 1.3.1.10). Catalysed by enoyl-[acyl-carrier protein] reductase I: fabI.
Step 5: Butyryl-[acp] + Malonyl-[acyl-carrier protein] <=> 3-Oxohexanoyl-[acp]. Butyryl-[acp] + Malonyl-[acyl-carrier protein] <=> 3-Oxohexanoyl-[acp] + CO2 + Acyl-carrier protein (R04952, EC 2.3.1.179). Catalysed by 3-oxoacyl-[acyl-carrier-protein] synthase II: fabF.
Step 6: 3-Oxohexanoyl-[acp] <=> (3R)-3-Hydroxyhexanoyl-[acyl-carrier protein]. (3R)-3-Hydroxyhexanoyl-[acyl-carrier protein] + NADP+ <=> 3-Oxohexanoyl-[acp] + NADPH + H+ (R04953, EC 1.1.1.100). Catalysed by 3-oxoacyl-[acyl-carrier protein] reductase: fabG.
Step 7: (3R)-3-Hydroxyhexanoyl-[acyl-carrier protein] <=> trans-Hex-2-enoyl-[acp]. (3R)-3-Hydroxyhexanoyl-[acyl-carrier protein] <=> trans-Hex-2-enoyl-[acp] + H2O (R04954, EC 4.2.1.59). Catalysed by 3-hydroxyacyl-[acyl-carrier-protein] dehydratase: fabZ.
Step 8: trans-Hex-2-enoyl-[acp] <=> Hexanoyl-[acp]. Hexanoyl-[acp] + NAD+ <=> trans-Hex-2-enoyl-[acp] + NADH + H+ (R04955, EC 1.3.1.9). Catalysed by enoyl-[acyl-carrier protein] reductase I: fabI; enoyl-[acyl-carrier protein] reductase II: fabK. Alternatively: Hexanoyl-[acp] + NADP+ <=> trans-Hex-2-enoyl-[acp] + NADPH + H+ (R04956, EC 1.3.1.10). Catalysed by enoyl-[acyl-carrier protein] reductase I: fabI.
Step 9: Hexanoyl-[acp] + Malonyl-[acyl-carrier protein] <=> 3-Oxooctanoyl-[acp]. Hexanoyl-[acp] + Malonyl-[acyl-carrier protein] <=> 3-Oxooctanoyl-[acp] + CO2 + Acyl-carrier protein (R04957, EC 2.3.1.179). Catalysed by 3-oxoacyl-[acyl-carrier-protein] synthase II: fabF.
Step 10: 3-Oxooctanoyl-[acp] <=> (3R)-3-Hydroxyoctanoyl-[acyl-carrier protein]. (3R)-3-Hydroxyoctanoyl-[acyl-carrier protein] + NADP+ <=> 3-Oxooctanoyl-[acp] + NADPH + H+ (R04536, EC 1.1.1.100). Catalysed by 3-oxoacyl-[acyl-carrier protein] reductase: fabG.
Step 11: (3R)-3-Hydroxyoctanoyl-[acyl-carrier protein] <=> trans-Oct-2-enoyl-[acp]. (3R)-3-Hydroxyoctanoyl-[acyl-carrier protein] <=> trans-Oct-2-enoyl-[acp] + H2O (R04537, EC 4.2.1.59). Catalysed by 3-hydroxyacyl-[acyl-carrier-protein] dehydratase: fabZ.
Step 12: trans-Oct-2-enoyl-[acp] <=> Octanoyl-[acp]. Octanoyl-[acp] + NAD+ <=> trans-Oct-2-enoyl-[acp] + NADH + H+ (R04958, EC 1.3.1.9). Catalysed by enoyl-[acyl-carrier protein] reductase I: fabI; enoyl-[acyl-carrier protein] reductase II: fabK. Alternatively: Octanoyl-[acp] + NADP+ <=> trans-Oct-2-enoyl-[acp] + NADPH + H+ (R04959, EC 1.3.1.10). Catalysed by enoyl-[acyl-carrier protein] reductase I: fabI.
Step 13: Octanoyl-[acp] + Malonyl-[acyl-carrier protein] <=> 3-Oxodecanoyl-[acp]. Octanoyl-[acp] + Malonyl-[acyl-carrier protein] <=> 3-Oxodecanoyl-[acp] + CO2 + Acyl-carrier protein (R04960, EC 2.3.1.179). Catalysed by 3-oxoacyl-[acyl-carrier-protein] synthase II: fabF.
Step 14: 3-Oxodecanoyl-[acp] <=> (3R)-3-Hydroxydecanoyl-[acyl-carrier protein]. (3R)-3-Hydroxydecanoyl-[acyl-carrier protein] + NADP+ <=> 3-Oxodecanoyl-[acp] + NADPH (R04534, EC 1.1.1.100). Catalysed by 3-oxoacyl-[acyl-carrier protein] reductase: fabG.
Step 15: (3R)-3-Hydroxydecanoyl-[acyl-carrier protein] <=> trans-Dec-2-enoyl-[acp]. (3R)-3-Hydroxydecanoyl-[acyl-carrier protein] <=> trans-Dec-2-enoyl-[acp] + H2O (R04535, EC 4.2.1.59). Catalysed by 3-hydroxyacyl-[acyl-carrier-protein] dehydratase: fabZ.
Step 16: trans-Dec-2-enoyl-[acp] <=> Decanoyl-[acp]. Decanoyl-[acp] + NAD+ <=> trans-Dec-2-enoyl-[acp] + NADH + H+ (R04961, EC 1.3.1.9). Catalysed by enoyl-[acyl-carrier protein] reductase I: fabI; enoyl-[acyl-carrier protein] reductase II: fabK. Alternatively: Decanoyl-[acp] + NADP+ <=> trans-Dec-2-enoyl-[acp] + NADPH + H+ (R04962, EC 1.3.1.10). Catalysed by enoyl-[acyl-carrier protein] reductase I: fabI.
Step 17: Decanoyl-[acp] + Malonyl-[acyl-carrier protein] <=> 3-Oxododecanoyl-[acp]. Decanoyl-[acp] + Malonyl-[acyl-carrier protein] <=> 3-Oxododecanoyl-[acp] + CO2 + Acyl-carrier protein (R04963, EC 2.3.1.179). Catalysed by 3-oxoacyl-[acyl-carrier-protein] synthase II: fabF.
Step 18: 3-Oxododecanoyl-[acp] <=> (3R)-3-Hydroxydodecanoyl-[acyl-carrier protein]. (3R)-3-Hydroxydodecanoyl-[acyl-carrier protein] + NADP+ <=> 3-Oxododecanoyl-[acp] + NADPH + H+ (R04964, EC 1.1.1.100). Catalysed by 3-oxoacyl-[acyl-carrier protein] reductase: fabG.
Step 19: (3R)-3-Hydroxydodecanoyl-[acyl-carrier protein] <=> trans-Dodec-2-enoyl-[acp]. (3R)-3-Hydroxydodecanoyl-[acyl-carrier protein] <=> trans-Dodec-2-enoyl-[acp] + H2O (R04965, EC 4.2.1.59). Catalysed by 3-hydroxyacyl-[acyl-carrier-protein] dehydratase: fabZ.
Step 20: trans-Dodec-2-enoyl-[acp] <=> Dodecanoyl-[acyl-carrier protein]. Dodecanoyl-[acyl-carrier protein] + NAD+ <=> trans-Dodec-2-enoyl-[acp] + NADH + H+ (R04724, EC 1.3.1.9). Catalysed by enoyl-[acyl-carrier protein] reductase I: fabI; enoyl-[acyl-carrier protein] reductase II: fabK. Alternatively: Dodecanoyl-[acyl-carrier protein] + NADP+ <=> trans-Dodec-2-enoyl-[acp] + NADPH + H+ (R04725, EC 1.3.1.10). Catalysed by enoyl-[acyl-carrier protein] reductase I: fabI.
Step 21: Dodecanoyl-[acyl-carrier protein] + Malonyl-[acyl-carrier protein] <=> 3-Oxotetradecanoyl-[acp]. Dodecanoyl-[acyl-carrier protein] + Malonyl-[acyl-carrier protein] <=> 3-Oxotetradecanoyl-[acp] + CO2 + Acyl-carrier protein (R04726, EC 2.3.1.179). Catalysed by 3-oxoacyl-[acyl-carrier-protein] synthase II: fabF.
Step 22: 3-Oxotetradecanoyl-[acp] <=> (3R)-3-Hydroxytetradecanoyl-[acyl-carrier protein]. (3R)-3-Hydroxytetradecanoyl-[acyl-carrier protein] + NADP+ <=> 3-Oxotetradecanoyl-[acp] + NADPH + H+ (R04566, EC 1.1.1.100). Catalysed by 3-oxoacyl-[acyl-carrier protein] reductase: fabG.
Step 23: (3R)-3-Hydroxytetradecanoyl-[acyl-carrier protein] <=> trans-Tetradec-2-enoyl-[acp]. (3R)-3-Hydroxytetradecanoyl-[acyl-carrier protein] <=> trans-Tetradec-2-enoyl-[acp] + H2O (R04568, EC 4.2.1.59). Catalysed by 3-hydroxyacyl-[acyl-carrier-protein] dehydratase: fabZ.
Step 24: trans-Tetradec-2-enoyl-[acp] <=> Tetradecanoyl-[acp]. Tetradecanoyl-[acp] + NAD+ <=> trans-Tetradec-2-enoyl-[acp] + NADH + H+ (R04966, EC 1.3.1.9). Catalysed by enoyl-[acyl-carrier protein] reductase I: fabI; enoyl-[acyl-carrier protein] reductase II: fabK. Alternatively: Tetradecanoyl-[acp] + NADP+ <=> trans-Tetradec-2-enoyl-[acp] + NADPH + H+ (R04967, EC 1.3.1.10). Catalysed by enoyl-[acyl-carrier protein] reductase I: fabI.
Step 25: Tetradecanoyl-[acp] + Malonyl-[acyl-carrier protein] <=> 3-Oxohexadecanoyl-[acp]. Tetradecanoyl-[acp] + Malonyl-[acyl-carrier protein] <=> 3-Oxohexadecanoyl-[acp] + CO2 + Acyl-carrier protein (R04968, EC 2.3.1.179). Catalysed by 3-oxoacyl-[acyl-carrier-protein] synthase II: fabF.
Step 26: 3-Oxohexadecanoyl-[acp] <=> (3R)-3-Hydroxypalmitoyl-[acyl-carrier protein]. (3R)-3-Hydroxypalmitoyl-[acyl-carrier protein] + NADP+ <=> 3-Oxohexadecanoyl-[acp] + NADPH + H+ (R04543, EC 1.1.1.100). Catalysed by 3-oxoacyl-[acyl-carrier protein] reductase: fabG.
Step 27: (3R)-3-Hydroxypalmitoyl-[acyl-carrier protein] <=> trans-Hexadec-2-enoyl-[acp]. (3R)-3-Hydroxypalmitoyl-[acyl-carrier protein] <=> trans-Hexadec-2-enoyl-[acp] + H2O (R04544, EC 4.2.1.59). Catalysed by 3-hydroxyacyl-[acyl-carrier-protein] dehydratase: fabZ.
Step 28: trans-Hexadec-2-enoyl-[acp] <=> Hexadecanoyl-[acp]. Hexadecanoyl-[acp] + NAD+ <=> trans-Hexadec-2-enoyl-[acp] + NADH + H+ (R04969, EC 1.3.1.9). Catalysed by enoyl-[acyl-carrier protein] reductase I: fabI; enoyl-[acyl-carrier protein] reductase II: fabK. Alternatively: Hexadecanoyl-[acp] + NADP+ <=> trans-Hexadec-2-enoyl-[acp] + NADPH + H+ (R04970, EC 1.3.1.10). Catalysed by enoyl-[acyl-carrier protein] reductase I: fabI.

## Reaction sequence 2
Step 1: Acetyl-CoA + Oxaloacetate <=> Citrate. Citrate + CoA <=> Acetyl-CoA + H2O + Oxaloacetate (R00351, EC 2.3.3.1). Catalysed by citrate synthase: gltA (WCLE_00370).
Step 2: Citrate <=> Isocitrate. Citrate <=> cis-Aconitate + H2O (R01325, EC 4.2.1.3). Catalysed by aconitate hydratase: acnA (WCLE_00150). Then: Isocitrate <=> cis-Aconitate + H2O (R01900, EC 4.2.1.3). Catalysed by aconitate hydratase: acnA. Alternatively: Citrate <=> Isocitrate (R01324, EC 4.2.1.3). Catalysed by aconitate hydratase: acnA.
Step 3: Isocitrate <=> 2-Oxoglutarate. Isocitrate + NADP+ <=> Oxalosuccinate + NADPH + H+ (R01899, EC 1.1.1.42). Catalysed by isocitrate dehydrogenase: icd (WCLE_001150). Then: Oxalosuccinate <=> 2-Oxoglutarate + CO2 (R00268, EC 1.1.1.42). Catalysed by isocitrate dehydrogenase: icd. Alternatively: Isocitrate + NADP+ <=> 2-Oxoglutarate + CO2 + NADPH + H+ (R00267, EC 1.1.1.42). Catalysed by isocitrate dehydrogenase: icd.
Step 4: 2-Oxoglutarate + Enzyme N6-(lipoyl)lysine => [Dihydrolipoyllysine-residue succinyltransferase] S-succinyldihydrolipoyllysine. 2-Oxoglutarate + Thiamin diphosphate <=> 3-Carboxy-1-hydroxypropyl-ThPP + CO2 (R00621, EC 1.2.4.2). Catalysed by 2-oxoglutarate dehydrogenase E1 component: sucA (WCLE_007840). Then: 3-Carboxy-1-hydroxypropyl-ThPP + Enzyme N6-(lipoyl)lysine <=> [Dihydrolipoyllysine-residue succinyltransferase] S-succinyldihydrolipoyllysine + Thiamin diphosphate (R03316, EC 1.2.4.2). Catalysed by 2-oxoglutarate dehydrogenase E1 component: sucA. Alternatively: 2-Oxoglutarate + Enzyme N6-(lipoyl)lysine <=> [Dihydrolipoyllysine-residue succinyltransferase] S-succinyldihydrolipoyllysine + CO2 (R01700, EC 1.2.4.2). Catalysed by 2-oxoglutarate dehydrogenase E1 component: sucA.
Step 5: [Dihydrolipoyllysine-residue succinyltransferase] S-succinyldihydrolipoyllysine => Succinyl-CoA + Enzyme N6-(dihydrolipoyl)lysine. Succinyl-CoA + Enzyme N6-(dihydrolipoyl)lysine <=> CoA + [Dihydrolipoyllysine-residue succinyltransferase] S-succinyldihydrolipoyllysine (R02570, EC 2.3.1.61). Catalysed by 2-oxoglutarate dehydrogenase E2 component (dihydrolipoamide succinyltransferase): sucB (WCLE_010890).
Step 6: Enzyme N6-(dihydrolipoyl)lysine <=> Enzyme N6-(lipoyl)lysine. Enzyme N6-(dihydrolipoyl)lysine + NAD+ <=> Enzyme N6-(lipoyl)lysine + NADH + H+ (R07618, EC 1.8.1.4). Catalysed by dihydrolipoyl dehydrogenase: lpd (WCLE_002730), lpd (WCLE_011520).
Step 7: Succinyl-CoA <=> Succinate. ATP + Succinate + CoA <=> ADP + Orthophosphate + Succinyl-CoA (R00405, EC 6.2.1.5). Catalysed by succinyl-CoA synthetase alpha subunit: sucD (WCLE_005100); succinyl-CoA synthetase beta subunit: sucC (WCLE_005090).
Step 8: Succinate <=> Fumarate. Quinone + Succinate <=> Hydroquinone + Fumarate (R02164, EC 1.3.5.1). Catalysed by succinate dehydrogenase flavoprotein subunit: sdhA (WCLE_001240); succinate dehydrogenase iron-sulfur subunit: sdhB (WCLE_00480); succinate dehydrogenase cytochrome b subunit: sdhC (WCLE_003550); succinate dehydrogenase membrane anchor subunit: sdhD (WCLE_003540).
Step 9: Fumarate <=> (S)-Malate. (S)-Malate <=> Fumarate + H2O (R01082, EC 4.2.1.2). Catalysed by fumarate hydratase, class II: fumC (WCLE_005970).
Step 10: (S)-Malate <=> Oxaloacetate. (S)-Malate + NAD+ <=> Oxaloacetate + NADH + H+ (R00342, EC 1.1.1.37). Catalysed by malate dehydrogenase: mdh (WCLE_005380).

## Reaction sequence 3
Step 1: ADP <=> dADP. dADP + Thioredoxin disulfide + H2O <=> Thioredoxin + ADP (R02017, EC 1.17.4.1). Catalysed by ribonucleoside-diphosphate reductase alpha chain: nrdA (WCLE_006100); ribonucleoside-diphosphate reductase beta chain: nrdB (WCLE_012340).
Step 2: dADP <=> dATP. ATP + dADP <=> ADP + dATP (R01137, EC 2.7.4.6). Catalysed by nucleoside-diphosphate kinase: ndk (WCLE_00960).
Step 3: New starting compound: GDP <=> dGDP. dGDP + Thioredoxin disulfide + H2O <=> GDP + Thioredoxin (R02019, EC 1.17.4.1). Catalysed by ribonucleoside-diphosphate reductase alpha chain: nrdA; ribonucleoside-diphosphate reductase beta chain: nrdB.
Step 4: dGDP <=> dGTP. ATP + dGDP <=> ADP + dGTP (R01857, EC 2.7.4.6). Catalysed by nucleoside-diphosphate kinase: ndk.
Step 5: New starting compound: CDP <=> dCDP. dCDP + Thioredoxin disulfide + H2O <=> Thioredoxin + CDP (R02024, EC 1.17.4.1). Catalysed by ribonucleoside-diphosphate reductase alpha chain: nrdA; ribonucleoside-diphosphate reductase beta chain: nrdB.
Step 6: dCDP <=> dCTP. ATP + dCDP <=> ADP + dCTP (R02326, EC 2.7.4.6). Catalysed by nucleoside-diphosphate kinase: ndk.
Step 7: New starting compound: UDP <=> dUDP. dUDP + Thioredoxin disulfide + H2O <=> Thioredoxin + UDP (R02018, EC 1.17.4.1). Catalysed by ribonucleoside-diphosphate reductase alpha chain: nrdA; ribonucleoside-diphosphate reductase beta chain: nrdB.
Step 8: dUDP <=> dUTP. ATP + dUDP <=> ADP + dUTP (R02331, EC 2.7.4.6). Catalysed by nucleoside-diphosphate kinase: ndk.

## Reaction sequence 4
Step 1: UDP <=> dUDP. Reaction R02018 (nrdA, nrdB), as in step 7 of reaction sequence 3.
Step 2: dUDP <=> dUTP. Reaction R02331 (ndk), as in step 8 of reaction sequence 3.
Step 3: dUTP <=> dUMP. dUTP + H2O <=> dUMP + Diphosphate (R02100, EC 3.6.1.23). Catalysed by dUTP diphosphatase: dut (WCLE_001520).
Step 4: dUMP <=> dTMP. 5,10-Methylenetetrahydrofolate + dUMP + NADPH + H+ <=> Tetrahydrofolate + dTMP + NADP+ (R06613, EC 2.1.1.148). Catalysed by thymidylate synthase (FAD): thyX (WCLE_006330).
Step 5: dTMP <=> dTDP. ATP + dTMP <=> ADP + dTDP (R02094, EC 2.7.4.9). Catalysed by dTMP kinase: tmk (WCLE_010170).
Step 6: dTDP <=> dTTP. ATP + dTDP <=> ADP + dTTP (R02093, EC 2.7.4.6). Catalysed by nucleoside-diphosphate kinase: ndk.

## Reaction sequence 5
Step 1: IMP <=> Xanthosine 5'-phosphate. IMP + NAD+ + H2O <=> Xanthosine 5'-phosphate + NADH + H+ (R01130, EC 1.1.1.205). Catalysed by IMP dehydrogenase: guaB (WCLE_00550).
Step 2: Xanthosine 5'-phosphate <=> GMP. ATP + Xanthosine 5'-phosphate + Ammonia <=> AMP + Diphosphate + GMP (R01230, EC 6.3.5.2). Catalysed by GMP synthase (glutamine-hydrolysing): guaA (WCLE_012030). Alternatively: ATP + Xanthosine 5'-phosphate + L-Glutamine + H2O <=> AMP + Diphosphate + GMP + L-Glutamate (R01231, EC 6.3.5.2). Catalysed by GMP synthase (glutamine-hydrolysing): guaA.
Step 3: GMP <=> GDP. ATP + GMP <=> ADP + GDP (R00332, EC 2.7.4.8). Catalysed by guanylate kinase: gmk (WCLE_010990).
Step 4: GDP <=> GTP. ATP + GDP <=> ADP + GTP (R00330, EC 2.7.4.6). Catalysed by nucleoside-diphosphate kinase: ndk.

## Reaction sequence 6
Step 1: UMP <=> UDP. ATP + UMP <=> ADP + UDP (R00158, EC 2.7.4.22). Catalysed by uridylate kinase: pyrH (WCLE_009550).
Step 2: UDP <=> UTP. ATP + UDP <=> ADP + UTP (R00156, EC 2.7.4.6). Catalysed by nucleoside-diphosphate kinase: ndk.
Step 3: UTP <=> CTP. ATP + UTP + Ammonia <=> ADP + Orthophosphate + CTP (R00571, EC 6.3.4.2). Catalysed by CTP synthase: pyrG (WCLE_002520). Alternatively: ATP + UTP + L-Glutamine + H2O <=> ADP + Orthophosphate + CTP + L-Glutamate (R00573, EC 6.3.4.2). Catalysed by CTP synthase: pyrG.
Step 4: CTP <=> CDP. ATP + CDP <=> ADP + CTP (R00570, EC 2.7.4.6). Catalysed by nucleoside-diphosphate kinase: ndk.

## Reaction sequence 7
Step 1: Pimeloyl-[acyl-carrier protein] <=> 8-Amino-7-oxononanoate. Pimeloyl-[acyl-carrier protein] + L-Alanine <=> 8-Amino-7-oxononanoate + Acyl-carrier protein + CO2 (R10124, EC 2.3.1.47). Catalysed by 8-amino-7-oxononanoate synthase: bioF (WCLE_008540).
Step 2: New starting compound: Pimeloyl-CoA <=> 8-Amino-7-oxononanoate. Pimeloyl-CoA + L-Alanine <=> 8-Amino-7-oxononanoate + CoA + CO2 (R03210, EC 2.3.1.47). Catalysed by 8-amino-7-oxononanoate synthase: bioF.
Step 3: 8-Amino-7-oxononanoate <=> 7,8-Diaminononanoate. S-Adenosyl-L-methionine + 8-Amino-7-oxononanoate <=> S-Adenosyl-4-methylthio-2-oxobutanoate + 7,8-Diaminononanoate (R03231, EC 2.6.1.62). Catalysed by adenosylmethionine---8-amino-7-oxononanoate aminotransferase: bioA (WCLE_008500).
Step 4: 7,8-Diaminononanoate <=> Dethiobiotin. ATP + 7,8-Diaminononanoate + CO2 <=> ADP + Orthophosphate + Dethiobiotin (R03182, EC 6.3.3.3). Catalysed by dethiobiotin synthetase: bioD (WCLE_008510).
Step 5: Dethiobiotin <=> Biotin. Dethiobiotin + Sulfur donor + 2 S-Adenosyl-L-methionine + 2 e- + 2 H+ <=> Biotin + 2 L-Methionine + 2 5'-Deoxyadenosine (R01078, EC 2.8.1.6). Catalysed by biotin synthase: bioB (WCLE_008550).

## Reaction sequence 8
Step 1: Octanoyl-[acp] <=> [Lipoyl-carrier protein E2]-N6-octanoyl-L-lysine. Octanoyl-[acp] + Lipoyl-carrier protein E2 <=> [Lipoyl-carrier protein E2]-N6-octanoyl-L-lysine + Acyl-carrier protein (R12427, EC 2.3.1.181). Catalysed by lipoyl(octanoyl) transferase: lipB (WCLE_009650).
Step 2: [Lipoyl-carrier protein E2]-N6-octanoyl-L-lysine <=> Enzyme N6-(dihydrolipoyl)lysine. [Lipoyl-carrier protein E2]-N6-octanoyl-L-lysine + [Fe-S] cluster scaffold protein carrying a [4Fe-4S]2+ cluster + 2 S-Adenosyl-L-methionine + 2 Reduced [2Fe-2S] ferredoxin + 8 H+ <=> Enzyme N6-(dihydrolipoyl)lysine + [Fe-S] cluster scaffold protein + 2 Hydrogen sulfide + 4 Fe2+ + 2 L-Methionine + 2 5'-Deoxyadenosine + 2 Oxidized [2Fe-2S] ferredoxin (R12423, EC 2.8.1.8). Catalysed by lipoyl synthase: lipA (WCLE_003200).
Step 3: From the substrate of step 1: Octanoyl-[acp] <=> [Glycine cleavage system H]-N6-octanoyl-L-lysine. Octanoyl-[acp] + Glycine cleavage system H <=> [Glycine cleavage system H]-N6-octanoyl-L-lysine + Acyl-carrier protein (R12428, EC 2.3.1.181). Catalysed by lipoyl(octanoyl) transferase: lipB.
Step 4: [Glycine cleavage system H]-N6-octanoyl-L-lysine <=> Dihydrolipoylprotein. [Glycine cleavage system H]-N6-octanoyl-L-lysine + [Fe-S] cluster scaffold protein carrying a [4Fe-4S]2+ cluster + 2 S-Adenosyl-L-methionine + 2 Reduced [2Fe-2S] ferredoxin + 8 H+ <=> Dihydrolipoylprotein + [Fe-S] cluster scaffold protein + 2 Hydrogen sulfide + 4 Fe2+ + 2 L-Methionine + 2 5'-Deoxyadenosine + 2 Oxidized [2Fe-2S] ferredoxin (R12424, EC 2.8.1.8). Catalysed by lipoyl synthase: lipA.

## Reaction sequence 9
Step 1: Phosphatidate <=> CDP-diacylglycerol. CTP + Phosphatidate <=> Diphosphate + CDP-diacylglycerol (R01799, EC 2.7.7.41). Catalysed by phosphatidate cytidylyltransferase: cdsA (WCLE_009520).
Step 2: CDP-diacylglycerol <=> Phosphatidylserine. CDP-diacylglycerol + L-Serine <=> CMP + Phosphatidylserine (R01800, EC 2.7.8.8). Catalysed by CDP-diacylglycerol---serine O-phosphatidyltransferase: pssA (WCLE_006150).
Step 3: Phosphatidylserine <=> Phosphatidylethanolamine. Phosphatidylserine <=> Phosphatidylethanolamine + CO2 (R02055, EC 4.1.1.65). Catalysed by phosphatidylserine decarboxylase: psd (WCLE_006160).

## Reaction sequence 10
Step 1: L-Glutamate <=> gamma-L-Glutamyl-L-cysteine. ATP + L-Glutamate + L-Cysteine <=> ADP + Orthophosphate + gamma-L-Glutamyl-L-cysteine (R00894, EC 6.3.2.2). Catalysed by glutamate---cysteine ligase: gshA (WCLE_00900).
Step 2: gamma-L-Glutamyl-L-cysteine <=> Glutathione. ATP + gamma-L-Glutamyl-L-cysteine + Glycine <=> ADP + Orthophosphate + Glutathione (R00497, EC 6.3.2.3). Catalysed by glutathione synthase: gshB (WCLE_011490).

## Reaction sequence 11
Step 1: (S)-Malate <=> Pyruvate + CO2. (S)-Malate + NADP+ <=> Pyruvate + CO2 + NADPH + H+ (R00216, EC 1.1.1.40). Catalysed by malate dehydrogenase (oxaloacetate-decarboxylating)(NADP+): maeB (WCLE_006470).
Step 2: Pyruvate <=> Phosphoenolpyruvate. ATP + Pyruvate + Orthophosphate <=> AMP + Phosphoenolpyruvate + Diphosphate (R00206, EC 2.7.9.1). Catalysed by pyruvate, orthophosphate dikinase: ppdK (WCLE_003350).

## Reaction sequence 12
Step 1: L-Proline <=> (S)-1-Pyrroline-5-carboxylate. L-Proline + Quinone <=> (S)-1-Pyrroline-5-carboxylate + Hydroquinone (R01253, EC 1.5.5.2). Catalysed by RHH-type transcriptional regulator, proline utilization regulon repressor / proline dehydrogenase / delta 1-pyrroline-5-carboxylate dehydrogenase: putA (WCLE_001210).
Step 2: (S)-1-Pyrroline-5-carboxylate <=> L-Glutamate 5-semialdehyde. L-Glutamate 5-semialdehyde <=> (S)-1-Pyrroline-5-carboxylate + H2O (R03314). Non-enzymatic.
Step 3: L-Glutamate 5-semialdehyde <=> L-Glutamate. L-Glutamate 5-semialdehyde + NADP+ + H2O <=> L-Glutamate + NADPH + H+ (R13148, EC 1.2.1.88). Catalysed by RHH-type transcriptional regulator, proline utilization regulon repressor / proline dehydrogenase / delta 1-pyrroline-5-carboxylate dehydrogenase: putA.

## Reaction sequence 13 (genes listed for only part of it)
Step 1: 5-Phospho-alpha-D-ribose 1-diphosphate + L-Glutamine <=> 5-Phosphoribosylamine. 5-Phosphoribosylamine + Diphosphate + L-Glutamate <=> L-Glutamine + 5-Phospho-alpha-D-ribose 1-diphosphate + H2O (R01072, EC 2.4.2.14). Catalysed by amidophosphoribosyltransferase: purF (WCLE_011790).
Step 2: 5-Phosphoribosylamine <=> 5'-Phosphoribosylglycinamide. ATP + 5-Phosphoribosylamine + Glycine <=> ADP + Orthophosphate + 5'-Phosphoribosylglycinamide (R04144, EC 6.3.4.13). Catalysed by phosphoribosylamine---glycine ligase: purD (WCLE_012010).
Step 3: 5'-Phosphoribosylglycinamide <=> 5'-Phosphoribosyl-N-formylglycinamide. 10-Formyltetrahydrofolate + 5'-Phosphoribosylglycinamide <=> Tetrahydrofolate + 5'-Phosphoribosyl-N-formylglycinamide (R04325, EC 2.1.2.2). Catalysed by phosphoribosylglycinamide formyltransferase 1: purN (WCLE_011850).
Step 4: 5'-Phosphoribosyl-N-formylglycinamide <=> 2-(Formamido)-N1-(5'-phosphoribosyl)acetamidine. ATP + 5'-Phosphoribosyl-N-formylglycinamide + L-Glutamine + H2O <=> ADP + Orthophosphate + 2-(Formamido)-N1-(5'-phosphoribosyl)acetamidine + L-Glutamate (R04463, EC 6.3.5.3). Catalysed by phosphoribosylformylglycinamidine synthase subunit PurQ / glutaminase: purL (WCLE_006610); phosphoribosylformylglycinamidine synthase subunit PurSL: purL (WCLE_003630).
Step 5: 2-(Formamido)-N1-(5'-phosphoribosyl)acetamidine <=> Aminoimidazole ribotide. ATP + 2-(Formamido)-N1-(5'-phosphoribosyl)acetamidine <=> ADP + Orthophosphate + Aminoimidazole ribotide (R04208, EC 6.3.3.1). Catalysed by phosphoribosylformylglycinamidine cyclo-ligase: purM (WCLE_006560).
Step 6: Aminoimidazole ribotide <=> 5-Carboxyamino-1-(5-phospho-D-ribosyl)imidazole. ATP + Aminoimidazole ribotide + HCO3- <=> ADP + Orthophosphate + 5-Carboxyamino-1-(5-phospho-D-ribosyl)imidazole (R07404, EC 6.3.4.18). Catalysed by 5-(carboxyamino)imidazole ribonucleotide synthase: purK (WCLE_008570).
Step 7: 5-Carboxyamino-1-(5-phospho-D-ribosyl)imidazole <=> 1-(5-Phospho-D-ribosyl)-5-amino-4-imidazolecarboxylate (R07405, EC 5.4.99.18). Catalysed by 5-(carboxyamino)imidazole ribonucleotide mutase: purE (WCLE_009350).
Step 8: 1-(5-Phospho-D-ribosyl)-5-amino-4-imidazolecarboxylate <=> 1-(5'-Phosphoribosyl)-5-amino-4-(N-succinocarboxamide)-imidazole. ATP + 1-(5-Phospho-D-ribosyl)-5-amino-4-imidazolecarboxylate + L-Aspartate <=> ADP + Orthophosphate + 1-(5'-Phosphoribosyl)-5-amino-4-(N-succinocarboxamide)-imidazole (R04591, EC 6.3.2.6). Catalysed by phosphoribosylaminoimidazole-succinocarboxamide synthase: purC (WCLE_006570).
Step 9: 1-(5'-Phosphoribosyl)-5-amino-4-(N-succinocarboxamide)-imidazole <=> 1-(5'-Phosphoribosyl)-5-amino-4-imidazolecarboxamide. Reaction R04559. No gene is listed for this step.
Step 10: 1-(5'-Phosphoribosyl)-5-amino-4-imidazolecarboxamide <=> 1-(5'-Phosphoribosyl)-5-formamido-4-imidazolecarboxamide. 10-Formyltetrahydrofolate + 1-(5'-Phosphoribosyl)-5-amino-4-imidazolecarboxamide <=> Tetrahydrofolate + 1-(5'-Phosphoribosyl)-5-formamido-4-imidazolecarboxamide (R04560, EC 2.1.2.3). Catalysed by phosphoribosylaminoimidazolecarboxamide formyltransferase / IMP cyclohydrolase: purH (WCLE_010080).
Step 11: 1-(5'-Phosphoribosyl)-5-formamido-4-imidazolecarboxamide <=> IMP. IMP + H2O <=> 1-(5'-Phosphoribosyl)-5-formamido-4-imidazolecarboxamide (R01127, EC 3.5.4.10). Catalysed by phosphoribosylaminoimidazolecarboxamide formyltransferase / IMP cyclohydrolase: purH.

## Reaction sequence 14 (genes listed for only part of it)
Step 1: CO2 + D-Ribulose 1,5-bisphosphate <=> 3-Phospho-D-glycerate. Reaction R00024. No gene is listed for this step.
Step 2: 3-Phospho-D-glycerate <=> 3-Phospho-D-glyceroyl phosphate. ATP + 3-Phospho-D-glycerate <=> ADP + 3-Phospho-D-glyceroyl phosphate (R01512, EC 2.7.2.3). Catalysed by phosphoglycerate kinase: pgk (WCLE_005530).
Step 3: 3-Phospho-D-glyceroyl phosphate <=> D-Glyceraldehyde 3-phosphate. D-Glyceraldehyde 3-phosphate + Orthophosphate + NAD+ <=> 3-Phospho-D-glyceroyl phosphate + NADH + H+ (R01061, EC 1.2.1.12). Catalysed by glyceraldehyde 3-phosphate dehydrogenase (phosphorylating): gap (WCLE_003940).
Step 4: D-Glyceraldehyde 3-phosphate <=> Glycerone phosphate (R01015, EC 5.3.1.1). Catalysed by triosephosphate isomerase (TIM): tpiA (WCLE_005750).
Step 5: D-Glyceraldehyde 3-phosphate + Glycerone phosphate <=> D-Fructose 1,6-bisphosphate. D-Fructose 1,6-bisphosphate <=> Glycerone phosphate + D-Glyceraldehyde 3-phosphate (R01068, EC 4.1.2.13). Catalysed by fructose-bisphosphate aldolase, class I: fbaB (WCLE_008790).
Step 6: D-Fructose 1,6-bisphosphate <=> D-Fructose 6-phosphate. D-Fructose 1,6-bisphosphate + H2O <=> D-Fructose 6-phosphate + Orthophosphate (R00762, EC 3.1.3.11). Catalysed by fructose-1,6-bisphosphatase II: glpX (WCLE_003290).
Step 7: D-Fructose 6-phosphate + D-Glyceraldehyde 3-phosphate <=> D-Erythrose 4-phosphate + D-Xylulose 5-phosphate (R01067, EC 2.2.1.1). Catalysed by transketolase: tkt (WCLE_007140).
Step 8: D-Erythrose 4-phosphate + Glycerone phosphate <=> Sedoheptulose 1,7-bisphosphate. Sedoheptulose 1,7-bisphosphate <=> Glycerone phosphate + D-Erythrose 4-phosphate (R01829, EC 4.1.2.13). Catalysed by fructose-bisphosphate aldolase, class I: fbaB.
Step 9: From the product of step 7: D-Erythrose 4-phosphate + D-Fructose 6-phosphate <=> Sedoheptulose 7-phosphate + D-Glyceraldehyde 3-phosphate. Sedoheptulose 7-phosphate + D-Glyceraldehyde 3-phosphate <=> D-Erythrose 4-phosphate + D-Fructose 6-phosphate (R08575, EC 2.2.1.2). Catalysed by transaldolase: tal (WCLE_005990).
Step 10: From the product of step 8: Sedoheptulose 1,7-bisphosphate <=> Sedoheptulose 7-phosphate. Reaction R01845. No gene is listed for this step.
Step 11: Sedoheptulose 7-phosphate + D-Glyceraldehyde 3-phosphate <=> D-Ribose 5-phosphate + D-Xylulose 5-phosphate (R01641, EC 2.2.1.1). Catalysed by transketolase: tkt.
Step 12: D-Ribose 5-phosphate <=> D-Ribulose 5-phosphate. Reaction R01056. No gene is listed for this step.
Step 13: From the product of step 11: D-Xylulose 5-phosphate <=> D-Ribulose 5-phosphate. D-Ribulose 5-phosphate <=> D-Xylulose 5-phosphate (R01529, EC 5.1.3.1). Catalysed by ribulose-phosphate 3-epimerase: rpe (WCLE_011390).
Step 14: D-Ribulose 5-phosphate <=> D-Ribulose 1,5-bisphosphate. Reaction R01523. No gene is listed for this step.

## Reaction sequence 15
Step 1: L-Aspartate <=> 4-Phospho-L-aspartate. ATP + L-Aspartate <=> ADP + 4-Phospho-L-aspartate (R00480, EC 2.7.2.4). Catalysed by aspartate kinase: lysC (WCLE_00310).
Step 2: 4-Phospho-L-aspartate <=> L-Aspartate 4-semialdehyde. L-Aspartate 4-semialdehyde + Orthophosphate + NADP+ <=> 4-Phospho-L-aspartate + NADPH + H+ (R02291, EC 1.2.1.11). Catalysed by aspartate-semialdehyde dehydrogenase: asd (WCLE_010300).
Step 3: L-Aspartate 4-semialdehyde <=> (2S,4S)-4-Hydroxy-2,3,4,5-tetrahydrodipicolinate. L-Aspartate 4-semialdehyde + Pyruvate <=> (2S,4S)-4-Hydroxy-2,3,4,5-tetrahydrodipicolinate + H2O (R10147, EC 4.3.3.7). Catalysed by 4-hydroxy-tetrahydrodipicolinate synthase: dapA (WCLE_010620).
Step 4: (2S,4S)-4-Hydroxy-2,3,4,5-tetrahydrodipicolinate <=> 2,3,4,5-Tetrahydrodipicolinate. 2,3,4,5-Tetrahydrodipicolinate + NAD+ + H2O <=> (2S,4S)-4-Hydroxy-2,3,4,5-tetrahydrodipicolinate + NADH + H+ (R04198, EC 1.17.1.8). Catalysed by 4-hydroxy-tetrahydrodipicolinate reductase: dapB (WCLE_00790). Alternatively: 2,3,4,5-Tetrahydrodipicolinate + NADP+ + H2O <=> (2S,4S)-4-Hydroxy-2,3,4,5-tetrahydrodipicolinate + NADPH + H+ (R04199, EC 1.17.1.8). Catalysed by 4-hydroxy-tetrahydrodipicolinate reductase: dapB.

This pathway is Metabolic pathways - Wolbachia endosymbiont of Cimex lectularius.
KEGG pathway wcl01100
Class: Pathway map
